Heme synthesis in Staphylococcus aureus M0450
Subsystem of AGORA2 Staphylococcus aureus M0450, a genome-scale metabolic model of Staphylococcus aureus M0450, version 2.01. It holds 10 reactions and 10 genes.

- L-Glutamate 1-semialdehyde <=> 5-Amino-4-oxopentanoate in the cytosol. glutamate-1-semialdehyde aminotransferase (EC 5.4.3.8), encoded by U13_RS13230 or U13_RS12105.
- 2 5-Amino-4-oxopentanoate => 2 Water + proton + Porphobilinogen in the cytosol. Porphobilinogen Synthase (EC 4.2.1.24), encoded by U13_RS12110.
- Water + 4 Porphobilinogen => Hydroxymethylbilane + 4 Ammonium in the cytosol. Hydroxymethylbilane Synthase (EC 2.5.1.61, 4.3.1.8), encoded by U13_RS12120.
- Hydroxymethylbilane => Water + Uroporphyrinogen III in the cytosol. Uroporphyrinogen-Iii Synthase (EC 4.2.1.75), encoded by U13_RS12115.
- 4 proton + Uroporphyrinogen III => 4 Carbon dioxide + Coproporphyrinogen III in the cytosol. Uroporphyrinogen Decarboxylase (Uroporphyrinogen Iii) (EC 4.1.1.37), encoded by U13_RS12935.
- Coproporphyrinogen III + 2 proton + O2 => 2 Carbon dioxide + 2 Water + Protoporphyrinogen IX in the cytosol. Coproporphyrinogen Oxidase (O2 Required) (EC 1.3.3.3), encoded by U13_RS11705.
- 3 O2 + 2 Protoporphyrinogen IX => 6 Water + 2 Protoporphyrin in the cytosol. protoporphyrin hydrolase (EC 1.3.3.4), encoded by U13_RS12925.
- Fe2+ + Protoporphyrin => 2 proton + Protoheme in the cytosol. Ferrochelatase, Cytosol, encoded by U13_RS12930.
- Farnesyl diphosphate + Water + Protoheme => Heme O + Diphosphate in the cytosol. Heme O synthase (EC 2.5.1.-), encoded by U13_RS09355.
- UroporphyrinogenI + 4 proton => 4 Carbon dioxide + Coproporphyrinogen I in the cytosol. uroporphyrinogen decarboxylase (uroporphyrinogen I) (EC 4.1.1.37), encoded by U13_RS12935.

Genes: U13_RS11705, U13_RS12930, U13_RS13230, U13_RS12105, U13_RS09355, U13_RS12120, U13_RS12110, U13_RS12925, U13_RS12115, U13_RS12935